# Cardiolipin Biosynthesis CL(10:0/i-15:0/21:0/23:0) (SMP0181486, PW183178)

Organism: Homo sapiens
Category: Metabolite Pathway / Metabolic

## Description
Cardiolipin (CL) is an important component of the inner mitochondrial membrane where it constitutes about 20% of the total lipid composition. It is essential for the optimal function of numerous enzymes that are involved in mitochondrial energy metabolism (Wikipedia). Cardiolipin biosynthesis occurs mainly in the mitochondria, but there also exists an alternative synthesis route for CDP-diacylglycerol that takes place in the endoplasmic reticulum. This second route may supplement this pathway. All membrane-localized enzymes are coloured dark green in the image. First, dihydroxyacetone phosphate (or glycerone phosphate) from glycolysis is used by the cytosolic enzyme glycerol-3-phosphate dehydrogenase [NAD(+)] to synthesize sn-glycerol 3-phosphate. Second, the mitochondrial outer membrane enzyme glycerol-3-phosphate acyltransferase esterifies an acyl-group to the sn-1 position of sn-glycerol 3-phosphate to form 1-acyl-sn-glycerol 3-phosphate (lysophosphatidic acid or LPA). Third, the enzyme 1-acyl-sn-glycerol-3-phosphate acyltransferase converts LPA into phosphatidic acid (PA or 1,2-diacyl-sn-glycerol 3-phosphate) by esterifying an acyl-group to the sn-2 position of the glycerol backbone. PA is then transferred to the inner mitochondrial membrane to continue cardiolipin synthesis. Fourth, magnesium-dependent phosphatidate cytidylyltransferase catalyzes the conversion of PA into CDP-diacylglycerol. Fifth, CDP-diacylglycerol--glycerol-3-phosphate 3-phosphatidyltransferase synthesizes phosphatidylglycerophosphate (PGP). Sixth, phosphatidylglycerophosphatase and protein-tyrosine phosphatase dephosphorylates PGP to form phosphatidylglycerol (PG). Last, cardiolipin synthase catalyzes the synthesis of cardiolipin by transferring a phosphatidyl group from a second CDP-diacylglycerol to PG. It requires a divalent metal cation cofactor.

## References
PMID 16678169, PMID 21173190, PMID 22409430, PMID 18238778, PMID 16460752, PMID 24549054, PMID 7772607, PMID 14702039, PMID 17974005